Transport, mitochondrial membrane in an organism or community that the file does not name
Subsystem of newOryzae (nachonase/corOryzae), a genome-scale metabolic model of an organism or community that the file does not name. It holds 81 reactions and 12 genes.

1. acetylcarnitine/carnitine mitochondrial shuttle (r1177)
   acetylcarnitine [cytosol] + carnitine [mitochondria] → carnitine [cytosol] + acetylcarnitine [mitochondria]
   Genes: OAory_01046950
   Note: Included by getModelFromHomology

2. propionylcarnitine/carnitine mitochondrial shuttle (r1234)
   propionylcarnitine [cytosol] + carnitine [mitochondria] ⇌ carnitine [cytosol] + propionylcarnitine [mitochondria]
   Genes: OAory_01046950
   Note: Included by getModelFromHomology

3. ADP/ATP/phosphate mitochondrial shuttle (r1178)
   adp [cytosol] + h(+) (energy metabolism) [cytosol] + phosphate [cytosol] + atp [mitochondria] + h2o [mitochondria] → atp [cytosol] + h2o [cytosol] + adp [mitochondria] + h(+) (energy metabolism) [mitochondria] + phosphate [mitochondria]
   Genes: OAory_01050270
   Note: Included by getModelFromHomology

4. butyrylcarnitine/carnitine mitochondrial shuttle (r1179)
   butyrylcarnitine [cytosol] + carnitine [mitochondria] → carnitine [cytosol] + butyrylcarnitine [mitochondria]
   Genes: OAory_01046950
   Note: Included by getModelFromHomology

5. decanoylcarnitine/carnitine mitochondrial shuttle (r1185)
   decanoylcarnitine [cytosol] + carnitine [mitochondria] → carnitine [cytosol] + decanoylcarnitine [mitochondria]
   Genes: OAory_01046950
   Note: Included by getModelFromHomology

6. FAD mitochondrial permease (r1188)
   fad [cytosol] ⇌ fad [mitochondria]
   Genes: OAory_01030240
   Note: Included by getModelFromHomology

7. heptadecanoylcarnitine/carnitine mitochondrial shuttle (r1195)
   heptadecanoylcarnitine [cytosol] + carnitine [mitochondria] → carnitine [cytosol] + heptadecanoylcarnitine [mitochondria]
   Genes: OAory_01046950
   Note: Included by getModelFromHomology

8. heptanoylcarnitine/carnitine mitochondrial shuttle (r1196)
   heptanoylcarnitine [cytosol] + carnitine [mitochondria] → carnitine [cytosol] + heptanoylcarnitine [mitochondria]
   Genes: OAory_01046950
   Note: Included by getModelFromHomology

9. hexanoylcarnitine/carnitine mitochondrial shuttle (r1197)
   hexanoylcarnitine [cytosol] + carnitine [mitochondria] → carnitine [cytosol] + hexanoylcarnitine [mitochondria]
   Genes: OAory_01046950
   Note: Included by getModelFromHomology

10. icosanoylcarnitine/carnitine mitochondrial shuttle (r1198)
   arachidoylcarnitine [cytosol] + carnitine [mitochondria] → carnitine [cytosol] + arachidoylcarnitine [mitochondria]
   Genes: OAory_01046950
   Note: Included by getModelFromHomology

11. lauroylcarnitine/carnitine mitochondrial shuttle (r1205)
   lauroylcarnitine [cytosol] + carnitine [mitochondria] → carnitine [cytosol] + lauroylcarnitine [mitochondria]
   Genes: OAory_01046950
   Note: Included by getModelFromHomology

12. myristoylcarnitine/carnitine mitochondrial shuttle (r1218)
   myristoylcarnitine [cytosol] + carnitine [mitochondria] → carnitine [cytosol] + myristoylcarnitine [mitochondria]
   Genes: OAory_01046950
   Note: Included by getModelFromHomology

13. nonanoylcarnitine/carnitine mitochondrial shuttle (r1220)
   nonanoylcarnitine [cytosol] + carnitine [mitochondria] → carnitine [cytosol] + nonanoylcarnitine [mitochondria]
   Genes: OAory_01046950
   Note: Included by getModelFromHomology

14. octanoylcarnitine/carnitine mitochondrial shuttle (r1223)
   octanoylcarnitine [cytosol] + carnitine [mitochondria] → carnitine [cytosol] + octanoylcarnitine [mitochondria]
   Genes: OAory_01046950
   Note: Included by getModelFromHomology

15. oxaloacetate mitochondrial permease (r1226)
   oxaloacetate [cytosol] ⇌ oxaloacetate [mitochondria]
   Genes: OAory_01069220
   Note: Included by getModelFromHomology

16. palmitoylcarnitine/carnitine mitochondrial shuttle (r1227)
   palmitoylcarnitine [cytosol] + carnitine [mitochondria] → carnitine [cytosol] + palmitoylcarnitine [mitochondria]
   Genes: OAory_01046950
   Note: Included by getModelFromHomology

17. pentadecanoylcarnitine/carnitine mitochondrial shuttle (r1228)
   pentadecanoylcarnitine [cytosol] + carnitine [mitochondria] → carnitine [cytosol] + pentadecanoylcarnitine [mitochondria]
   Genes: OAory_01046950
   Note: Included by getModelFromHomology

18. pentanoylcarnitine/carnitine mitochondrial shuttle (r1229)
   pentanoylcarnitine [cytosol] + carnitine [mitochondria] → carnitine [cytosol] + pentanoylcarnitine [mitochondria]
   Genes: OAory_01046950
   Note: Included by getModelFromHomology

19. phosphate mitochondrial permease (r1230)
   phosphate [cytosol] ⇌ phosphate [mitochondria]
   Genes: OAory_01001990 or OAory_01003920 or OAory_01034480 or OAory_01071630
   Note: Included by getModelFromHomology

20. phosphate/malate mitochondrial shuttle (r1231)
   (s)-malate [cytosol] + phosphate [mitochondria] ⇌ phosphate [cytosol] + (s)-malate [mitochondria]
   Genes: OAory_01035300
   Note: Included by getModelFromHomology

21. citrate/malate mitochondrial shuttle (r1183)
   (s)-malate [cytosol] + citrate [mitochondria] ⇌ citrate [cytosol] + (s)-malate [mitochondria]
   Genes: OAory_01026420 or OAory_01101890
   Note: Included by getModelFromHomology

22. citrate/isocitrate mitochondrial shuttle (r1182)
   citrate [cytosol] + isocitrate [mitochondria] ⇌ isocitrate [cytosol] + citrate [mitochondria]
   Genes: OAory_01026420 or OAory_01101890
   Note: Included by getModelFromHomology

23. citrate mitochondrial permease (r1181)
   citrate [cytosol] ⇌ citrate [mitochondria]
   Note: additional rxns from iNR1329 model

24. Citrate transport protein (r2161)
   citrate [cytosol] + phosphoenolpyruvate [mitochondria] ⇌ phosphoenolpyruvate [cytosol] + citrate [mitochondria]
   Genes: OAory_01026420 or OAory_01101890
   Note: Included by getModelFromHomology

25. isocitrate mitochondrial permease (r1199)
   isocitrate [mitochondria] ⇌ isocitrate [cytosol]
   Note: additional rxns from iNR1329 model

26. malate/succinate mitochondrial shuttle (r1217)
   (s)-malate [cytosol] + succinate [mitochondria] ⇌ succinate [cytosol] + (s)-malate [mitochondria]
   Genes: OAory_01035300
   Note: Included by getModelFromHomology

27. (S)-malate mitochondrial permease (r1164)
   (s)-malate [cytosol] + 2-oxoglutarate [mitochondria] ⇌ 2-oxoglutarate [cytosol] + (s)-malate [mitochondria]
   Note: additional rxns from iNR1329 model

28. 2-oxoglutarate mitochondrial permease (r1170)
   2-oxoglutarate [cytosol] ⇌ 2-oxoglutarate [mitochondria]
   Note: additional rxns from iNR1329 model

29. (S)-malate mitochondrial permease (r1165)
   (s)-malate [cytosol] ⇌ (s)-malate [mitochondria]
   Note: additional rxns from iNR1329 model

30. phosphate/succinate mitochondrial shuttle (r1232)
   succinate [cytosol] + phosphate [mitochondria] → phosphate [cytosol] + succinate [mitochondria]
   Genes: OAory_01035300
   Note: Included by getModelFromHomology

31. succinate mitochondrial permease (r1238)
   succinate [cytosol] ⇌ succinate [mitochondria]
   Note: additional rxns from iNR1329 model

32. succinate/fumarate mitochondrial shuttle (r1239)
   succinate [cytosol] + fumarate [mitochondria] → fumarate [cytosol] + succinate [mitochondria]
   Genes: OAory_01085420
   Note: Included by getModelFromHomology

33. fumarate mitochondrial permease (r1191)
   fumarate [cytosol] ⇌ fumarate [mitochondria]
   Note: additional rxns from iNR1329 model

34. stearoylcarnitine/carnitine mitochondrial shuttle (r1237)
   stearoylcarnitine [cytosol] + carnitine [mitochondria] → carnitine [cytosol] + stearoylcarnitine [mitochondria]
   Genes: OAory_01046950
   Note: Included by getModelFromHomology

35. tridecanoylcarnitine/carnitine mitochondrial shuttle (r1241)
   tridecanoylcarnitine [cytosol] + carnitine [mitochondria] → carnitine [cytosol] + tridecanoylcarnitine [mitochondria]
   Genes: OAory_01046950
   Note: Included by getModelFromHomology

36. undecanoylcarnitine/carnitine mitochondrial shuttle (r1242)
   undecanoylcarnitine [cytosol] + carnitine [mitochondria] → carnitine [cytosol] + undecanoylcarnitine [mitochondria]
   Genes: OAory_01046950
   Note: Included by getModelFromHomology

37. 2-acetolactate mitochondrial permease (r1166)
   2-acetolactate [cytosol] ⇌ 2-acetolactate [mitochondria]
   Note: additional rxns from iNR1329 model

38. 2-dehydropantoate mitochondrial permease (r1167)
   2-dehydropantoate [cytosol] ⇌ 2-dehydropantoate [mitochondria]
   Note: additional rxns from iNR1329 model

39. 2-isopropylmalate mitochondrial permease (r1168)
   2-isopropylmalate [cytosol] ⇌ 2-isopropylmalate [mitochondria]
   Note: additional rxns from iNR1329 model

40. 2-oxobutanoate mitochondrial permease (r1169)
   2-oxobutanoate [cytosol] ⇌ 2-oxobutanoate [mitochondria]
   Note: additional rxns from iNR1329 model

41. 3-hydroxykynurenine mitochondrial permease (r1171)
   3-hydroxykynurenine [cytosol] ⇌ 3-hydroxykynurenine [mitochondria]
   Note: additional rxns from iNR1329 model

42. 4-methyl-2-oxopentanoate mitochondrial permease (r1172)
   4-methyl-2-oxopentanoate [cytosol] ⇌ 4-methyl-2-oxopentanoate [mitochondria]
   Note: additional rxns from iNR1329 model

43. 5,10-methenyltetrahydrofolate mitochondrial permease (r1173)
   5,10-methenyltetrahydrofolate [cytosol] ⇌ 5,10-methenyltetrahydrofolate [mitochondria]
   Note: additional rxns from iNR1329 model

44. 5,10-methylenetetrahydrofolate mitochondrial permease (r1174)
   5,10-methylenetetrahydrofolate [cytosol] ⇌ 5,10-methylenetetrahydrofolate [mitochondria]
   Note: additional rxns from iNR1329 model

45. 5-aminolevulinate mitochondrial permease (r1175)
   5-aminolevulinate [cytosol] ⇌ 5-aminolevulinate [mitochondria]
   Note: additional rxns from iNR1329 model

46. 5-methyltetrahydrofolate mitochondrial permease (r1176)
   5-methyltetrahydrofolate [cytosol] ⇌ 5-methyltetrahydrofolate [mitochondria]
   Note: additional rxns from iNR1329 model

47. carbamoyl phosphate mitochondrial permease (r1180)
   carbamoyl phosphate [cytosol] ⇌ carbamoyl phosphate [mitochondria]
   Note: additional rxns from iNR1329 model

48. coproporphyrinogen III mitochondrial permease (r1184)
   coproporphyrinogen iii [cytosol] → coproporphyrinogen iii [mitochondria]
   Note: additional rxns from iNR1329 model

49. dihydrofolate mitochondrial permease (r1186)
   dihydrofolate [cytosol] ⇌ dihydrofolate [mitochondria]
   Note: additional rxns from iNR1329 model

50. dihydroorotate mitochondrial permease (r1187)
   (s)-dihydroorotate [cytosol] ⇌ (s)-dihydroorotate [mitochondria]
   Note: additional rxns from iNR1329 model

51. formate mitochondrial permease (r1189)
   formate [cytosol] ⇌ formate [mitochondria]
   Note: additional rxns from iNR1329 model

52. formyltetrahydrofolate mitochondrial permease (r1190)
   10-formyltetrahydrofolate [cytosol] ⇌ 10-formyltetrahydrofolate [mitochondria]
   Note: additional rxns from iNR1329 model

53. gamma-aminobutyrate mitochondrial permease (r1192)
   gamma-aminobutyrate [mitochondria] ⇌ gamma-aminobutyrate [cytosol]
   Note: additional rxns from iNR1329 model

54. glycine mitochondrial permease (r1194)
   glycine [cytosol] ⇌ glycine [mitochondria]
   Note: additional rxns from iNR1329 model

55. isocitrate/malate mitochondrial shuttle (r1200)
   (s)-malate [cytosol] + isocitrate [mitochondria] → isocitrate [cytosol] + (s)-malate [mitochondria]
   Note: additional rxns from iNR1329 model

56. L-2-aminoadipate mitochondrial permease (r1201)
   l-2-aminoadipate [cytosol] ⇌ l-2-aminoadipate [mitochondria]
   Note: additional rxns from iNR1329 model

57. lactaldehyd mitochondrial permease (r1202)
   lactaldehyde [cytosol] ⇌ lactaldehyde [mitochondria]
   Note: additional rxns from iNR1329 model

58. L-asparagine mitochondrial permease (r1203)
   l-asparagine [cytosol] ⇌ l-asparagine [mitochondria]
   Note: additional rxns from iNR1329 model

59. L-citrulline mitochondrial permease (r1206)
   l-citrulline [cytosol] ⇌ l-citrulline [mitochondria]
   Note: additional rxns from iNR1329 model

60. L-cysteine mitochondrial permease (r1207)
   l-cysteine [cytosol] ⇌ l-cysteine [mitochondria]
   Note: additional rxns from iNR1329 model

61. L-glutamine mitochondrial permease (r1208)
   l-glutamine [cytosol] ⇌ l-glutamine [mitochondria]
   Note: additional rxns from iNR1329 model

62. L-isoleucine mitochondrial permease (r1209)
   l-isoleucine [cytosol] ⇌ l-isoleucine [mitochondria]
   Note: additional rxns from iNR1329 model

63. L-kynurenine mitochondrial permease (r1210)
   l-kynurenine [cytosol] ⇌ l-kynurenine [mitochondria]
   Note: additional rxns from iNR1329 model

64. L-methionine mitochondrial permease (r1211)
   l-methionine [cytosol] ⇌ l-methionine [mitochondria]
   Note: additional rxns from iNR1329 model

65. L-proline mitochondrial permease (r1212)
   l-proline [cytosol] ⇌ l-proline [mitochondria]
   Note: additional rxns from iNR1329 model

66. L-threonine mitochondrial permease (r1213)
   l-threonine [mitochondria] ⇌ l-threonine [cytosol]
   Note: additional rxns from iNR1329 model

67. L-tryptophan mitochondrial permease (r1214)
   l-tryptophan [mitochondria] ⇌ l-tryptophan [cytosol]
   Note: additional rxns from iNR1329 model

68. L-tyrosine mitochondrial permease (r1215)
   l-tyrosine [cytosol] ⇌ l-tyrosine [mitochondria]
   Note: additional rxns from iNR1329 model

69. L-valine mitochondrial permease (r1216)
   l-valine [cytosol] ⇌ l-valine [mitochondria]
   Note: additional rxns from iNR1329 model

70. N2-acetyl-L-ornithine mitochondrial permease (r1219)
   n2-acetyl-l-ornithine [cytosol] ⇌ n2-acetyl-l-ornithine [mitochondria]
   Note: additional rxns from iNR1329 model

71. O-acetyl-L-homoserine mitochondrial permease (r1221)
   o-acetyl-l-homoserine [cytosol] ⇌ o-acetyl-l-homoserine [mitochondria]
   Note: additional rxns from iNR1329 model

72. O-acetyl-L-serine mitochondrial permease (r1222)
   o-acetyl-l-serine [cytosol] ⇌ o-acetyl-l-serine [mitochondria]
   Note: additional rxns from iNR1329 model

73. ornithine mitochondrial permease (r1224)
   l-ornithine [cytosol] ⇌ l-ornithine [mitochondria]
   Note: additional rxns from iNR1329 model

74. orotate mitochondrial permease (r1225)
   orotate [cytosol] ⇌ orotate [mitochondria]
   Note: additional rxns from iNR1329 model

75. propionate mitochondrial permease (r1233)
   propionate [cytosol] ⇌ propionate [mitochondria]
   Note: additional rxns from iNR1329 model

76. pyruvate mitochondrial permease (r1235)
   pyruvate [cytosol] ⇌ pyruvate [mitochondria]
   Note: additional rxns from iNR1329 model

77. serine mitochondrial permease (r1236)
   l-serine [cytosol] ⇌ l-serine [mitochondria]
   Note: additional rxns from iNR1329 model

78. tetrahydrofolate mitochondrial permease (r1240)
   tetrahydrofolate [cytosol] ⇌ tetrahydrofolate [mitochondria]
   Note: additional rxns from iNR1329 model

79. Mitochondrial ADP/ATP carrier proteins (r2163)
   adp [cytosol] + phosphate [cytosol] + atp [mitochondria] → atp [cytosol] + adp [mitochondria] + phosphate [mitochondria] + hydrogen [mitochondria]
   Genes: OAory_01050270
   Note: Included by getModelFromHomology

80. glutamate mitochondrial permease (r1193)
   l-glutamate [cytosol] ⇌ l-glutamate [mitochondria]
   Note: additional rxns from iNR1329 model

81. L-aspartate mitochondrial permease (r1204)
   l-aspartate [cytosol] + l-glutamate [mitochondria] ⇌ l-glutamate [cytosol] + l-aspartate [mitochondria]
   Note: additional rxns from iNR1329 model

Genes: OAory_01046950, OAory_01050270, OAory_01026420, OAory_01101890, OAory_01030240, OAory_01035300, OAory_01069220, OAory_01001990, OAory_01003920, OAory_01034480, OAory_01071630, OAory_01085420